One subsystem of 1262961.0 (lanl/friendlyNets), a genome-scale metabolic model of Ruminococcus sp. CAG:563: 3 reactions and 4 genes.
The model file names no subsystems; reactions are grouped by the subsystem or pathway that their identifiers have in BiGG, VMH, KEGG or MetaCyc, so a group may be only a fragment of its pathway.

1. sn-Glycero-3-phosphocholine glycerophosphohydrolase, EC 3.1.4.2, 3.1.4.46
   Glycerophosphocholine + H2O => Choline + H+ + Glycerol-3-phosphate  (cytosol)
   Genes: CDA91505.1 or CDA88658.1 or CDA89339.1

2. CTP:sn-glycerol-3-phosphate cytidylyltransferase, EC 2.7.7.39
   CTP + Glycerol-3-phosphate => CDPglycerol + PPi  (cytosol)
   Genes: CDA92656.1

3. sn-Glycero-3-phosphoethanolamine glycerophosphohydrolase, EC 3.1.4.2, 3.1.4.46
   H2O + Glycerophosphoethanolamine => Aminoethanol + H+ + Glycerol-3-phosphate  (cytosol)
   Genes: CDA91505.1 or CDA88658.1 or CDA89339.1

Genes: CDA91505.1, CDA88658.1, CDA89339.1, CDA92656.1

Subsystem: Glycerophospholipid metabolism